41202.12 (emmamglass/ProbioticsAndWomensHealth): Galactose metabolism
Organism: Ewingella americana
19 reactions and 35 genes.
The model file names no subsystems; reactions are grouped by the subsystem or pathway that their identifiers have in BiGG, VMH, KEGG or MetaCyc, so a group may be only a fragment of its pathway.
Identifiers like sna:Snas_3307 are KEGG genes, often of other species, which seem to stand in for this genome's matching genes.

- Sucrose + H2O <=> D-Fructose + ALPHA-D-GLUCOSE in the cytosol. Sucrose Alpha-Glucohydrolase (EC 3.2.1.10, 3.2.1.20, 3.2.1.26), encoded by sna:Snas_3307 or eame:GXP68_15510 or kpj:N559_3834.
- Stachyose + H2O <=> Manninotriose + D-Fructose in the cytosol. Stachyose Fructohydrolase (EC 3.2.1.26), encoded by kpj:N559_3834.
- Melitose + H2O <=> Melibiose + D-Fructose in the cytosol. Raffinose Fructohydrolase (EC 3.2.1.26), encoded by kpj:N559_3834.
- H2O + beta-Lactose <=> beta D-Galactose + ALPHA-D-GLUCOSE in the cytosol. Lactose galactohydrolase (EC 3.2.1.108), encoded by vbh:CMV30_06060 or kpnk:BN49_2708 or lrs:PX52LOC_03356 or raa:Q7S_17720.
- D-Tagatose 6-phosphate + CTP <=> D-Tagatose 1,6-biphosphate + H+ + CDP in the cytosol. CTP:D-Tagatose 6-phosphate 1-phosphotransferase (EC 2.7.1.11), encoded by eame:GXP68_20705.
- ITP + D-Tagatose 6-phosphate <=> IDP + H+ + D-Tagatose 1,6-biphosphate in the cytosol. ITP:D-Tagatose 6-phosphate 1-phosphotransferase (EC 2.7.1.11), encoded by eame:GXP68_20705.
- UTP + D-Tagatose 6-phosphate <=> UDP + H+ + D-Tagatose 1,6-biphosphate in the cytosol. UTP:D-Tagatose 6-phosphate 1-phosphotransferase (EC 2.7.1.11), encoded by eame:GXP68_20705.
- ATP + D-Tagatose 6-phosphate <=> ADP + H+ + D-Tagatose 1,6-biphosphate in the cytosol. ATP:D-tagatose-6-phosphate 1-phosphotransferase (EC 2.7.1.11, 2.7.1.144, 2.7.1.56), encoded by eame:GXP68_20705.
- D-Tagatose 1,6-biphosphate <=> Glycerone-phosphate + Glyceraldehyde3-phosphate in the cytosol. D-Tagatose 1,6-Bisphosphate D-Glyceraldehyde-3-Phosphate-Lyase (Glycerone-Phosphate-Forming) (EC 4.1.2.40), encoded by eame:GXP68_09395 or eame:GXP68_09360.
- 2-Dehydro-3-deoxy-D-galactonate 6-phosphate <=> Pyruvate + Glyceraldehyde3-phosphate in the cytosol. 2-Dehydro-3-Deoxy-D-Galactonate-6-Phosphate D-Glyceraldehyde-3-Phosphate-Lyase (Pyruvate-Forming) (EC 4.1.2.21, 4.1.2.55), encoded by eame:GXP68_00040.
- beta-Lactose + Protein N-pros-phosphohistidine <=> Lactose-6-phosphate + Protein histidine in the cytosol. Protein-N(pai)-phosphohistidine:sugar N(pai)-phosphotransferase (EC 2.7.1.69), encoded by eat:EAT1b_1051 or stra:ATM98_08460 or str:Sterm_3458 or sri:SELR_04240 or cac:CA_C2965 or csb:CLSA_c41100 or eft:M395_00605.
- N-Acetyl-beta-D-galactosamine + Protein N-pros-phosphohistidine <=> N-Acetyl-D-galactosamine 6-phosphate + Protein histidine in the cytosol. Protein-N(pai)-phosphohistidine:N-Acetyl-D-galactosamine N(pai)-phosphotransferase (EC 2.7.1.69), encoded by eame:GXP68_09385 or eame:GXP68_09380 or eame:GXP68_09390 or eame:GXP68_09375.
- N-Acetyl-D-galactosamine 6-phosphate + H2O <=> D-Galactosamine 6-phosphate + Acetate in the cytosol. N-Acetyl-D-galactosamine 6-phosphate amidohydrolase (EC 3.5.1.25), encoded by eame:GXP68_09370.
- D-Chondrosamine + Protein N-pros-phosphohistidine <=> D-Galactosamine 6-phosphate + Protein histidine in the cytosol. Protein-N(Pai)-Phosphohistidine:D-Galactosamine N(Pai)-Phosphotransferase (EC 2.7.1.69), encoded by eame:GXP68_09375.
- UDP-glucose <=> UDP-galactose in the cytosol. 4-epimerase (EC 5.1.3.2), encoded by hee:hmeg3_21245 or tsu:Tresu_0912 or nwa:Nwat_0918 or eame:GXP68_14745 or mtu:Rv0806c or rul:UC8_44510 or ssyi:EKG83_15165 or bcv:Bcav_1198.
- D-Galactose 1-phosphate + UDP-glucose <=> UDP-galactose + Glucose-1-phosphate in the cytosol. UDPglucose:alpha-D-galactose-1-phosphate uridylyltransferase (EC 2.7.7.12), encoded by eame:GXP68_14750.
- D-Galactonate => 2-Dehydro-3-deoxy-D-galactonate + H2O in the cytosol. D-Galactonate hydro-lyase (EC 4.2.1.6), encoded by eame:GXP68_00045.
- 2-Dehydro-3-deoxy-D-galactonate + ATP <=> ADP + H+ + 2-Dehydro-3-deoxy-D-galactonate 6-phosphate in the cytosol. ATP:2-dehydro-3-deoxy-galactonokinase (EC 2.7.1.178, 2.7.1.58), encoded by eame:GXP68_00035.
- ATP + Galactose <=> ADP + H+ + D-Galactose 1-phosphate in the cytosol. ATP:D-galactose 1-phosphotransferase (EC 2.7.1.6), encoded by eame:GXP68_14755.